Pathway: Selenocompound metabolism - Candidatus Arthromitus sp. SFB-mouse-Yit
KEGG pathway asm00450
Organism: Candidatus Arthromitus sp. SFB-mouse-Yit (Prokaryotes > Bacteria > Clostridia > Neoarthromitus)
Projected from a reference pathway through KEGG orthologs, so not all of it need apply to this organism.
Class: Metabolism > Metabolism of other amino acids

## Reactions
L-Selenocysteine => L-Alanine + Hydrogen selenide. L-Selenocysteine + Reduced acceptor <=> Hydrogen selenide + L-Alanine + Acceptor (R03599, EC 4.4.1.16). Catalysed by cysteine desulfurase / selenocysteine lyase: sufS (MOUSESFB_1102).
Hydrogen selenide => Selenophosphoric acid. ATP + Hydrogen selenide + H2O <=> AMP + Selenophosphoric acid + Orthophosphate (R03595, EC 2.7.9.3). Catalysed by selenide, water dikinase: selD (MOUSESFB_0403).
L-Seryl-tRNA(Sec) + Selenophosphoric acid => L-Selenocysteinyl-tRNA(Sec). L-Seryl-tRNA(Sec) + Selenophosphoric acid <=> L-Selenocysteinyl-tRNA(Sec) + Orthophosphate (R08219, EC 2.9.1.1). Catalysed by L-seryl-tRNA(Ser) seleniumtransferase: selA (MOUSESFB_0404).
L-Selenocystathionine => Selenohomocysteine. L-Selenocystathionine + H2O <=> Selenohomocysteine + Ammonia + Pyruvate (R04941, EC 4.4.1.13). Catalysed by cysteine-S-conjugate beta-lyase: MOUSESFB_0962.
L-Selenomethionine => Selenomethionyl-tRNA(Met). ATP + L-Selenomethionine + tRNA(Met) <=> AMP + Diphosphate + Selenomethionyl-tRNA(Met) (R04773, EC 6.1.1.10). Catalysed by methionyl-tRNA synthetase: metG (MOUSESFB_1390).
Selenite => Hydrogen selenide. Hydrogen selenide + 3 NADP+ + 3 H2O <=> Selenite + 3 NADPH + 5 H+ (R03596, EC 1.8.1.9). Catalysed by thioredoxin reductase (NADPH): trxB (MOUSESFB_1211), trxB (MOUSESFB_1090).
Methylselenic acid => Methaneselenol. 2 NADPH + 2 H+ + Methylselenic acid <=> 2 NADP+ + 2 H2O + Methaneselenol (R09372, EC 1.8.1.9). Catalysed by thioredoxin reductase (NADPH): trxB.
